Inorganic Ion Transport and Metabolism in an organism or community that the file does not name
Subsystem of SRR9206296.asm1 (Gibbons-Lab/2021_microbiome_course_data), a genome-scale metabolic model of an organism or community that the file does not name. It holds 50 reactions and 35 genes.
The model file names no subsystems; reactions are grouped by the subsystem or pathway that their identifiers have in BiGG, VMH, KEGG or MetaCyc, so a group may be only a fragment of its pathway.

reaction | equation | compartment | EC | gene rule | PMID
CAt6pp: Calcium / sodium antiporter (1:1) | Calcium [cytosol] + Sodium [periplasm] ⇌ Calcium [periplasm] + Sodium [cytosol] | several | - | k141_2_58 | -
FE2abcpp: Iron (II) transport via ABC system (periplasm) | ATP [cytosol] + Fe2+ [periplasm] + H2O [cytosol] → ADP [cytosol] + Fe2+ [cytosol] + H+ [cytosol] + Phosphate [cytosol] | several | - | k141_31_44 or (k141_22_143 and k141_50_275) | -
FEROc: Ferroxidase | 4 Fe2+ + 4 H+ + O2 → 4 Iron (Fe3+) + 2 H2O | cytosol | 1.16.3.1 | k141_50_39 | -
FE2t2pp: Iron (II) transport in via proton symport (periplasm) | Fe2+ [periplasm] + H+ [periplasm] → Fe2+ [cytosol] + H+ [cytosol] | several | - | k141_21_2 | -
FE2tpp: Iron (+2) transport in via permease (no H+) | Fe2+ [periplasm] → Fe2+ [cytosol] | several | - | k141_2_57 | -
FE3DCITabcpp: Iron transport from ferric-dicitrate via ABC system (periplasm) | ATP [cytosol] + Fe(III)dicitrate [periplasm] + H2O [cytosol] → ADP [cytosol] + 2 Citrate [cytosol] + Iron (Fe3+) [cytosol] + H+ [cytosol] + Phosphate [cytosol] | several | - | k141_64_194 or (k141_50_275 and k141_50_276) | -
FEENTERabcpp: Fe-enterobactin transport via ABC system (periplasm) | ATP [cytosol] + Fe-enterobactin [periplasm] + H2O [cytosol] → ADP [cytosol] + Fe-enterobactin [cytosol] + H+ [cytosol] + Phosphate [cytosol] | several | 3.6.3.34 | k141_50_275 and k141_50_276 | -
FEENTERR2: Fe-enterobactin reduction (Fe(III)-unloading) | 2 Fe-enterobactin + Reduced FMN → 2 Enterochelin + 2 Fe2+ + FMN C17H19N4O9P + 2 H+ | cytosol | - | - | -
FEENTERtex: Enterochelin transport (secretion periplasm) | Enterochelin [periplasm] + H+ [periplasm] → Enterochelin [extracellular space] + H+ [cytosol] | several | - | - | -
FEROpp: Ferroxidase | 4 Fe2+ + 4 H+ + O2 → 4 Iron (Fe3+) + 2 H2O | periplasm | 1.16.3.1 | - | -
FE3abcpp: Iron (III) transport via ABC system (periplasm to cytoplasm) | ATP [cytosol] + Iron (Fe3+) [periplasm] + H2O [cytosol] → ADP [cytosol] + Iron (Fe3+) [cytosol] + H+ [cytosol] + Phosphate [cytosol] | several | 3.6.3.30 | k141_22_46 or (k141_22_46 and k141_64_194) | -
HG2abcpp: Mercury (Hg+2) ABC transporter (periplasm) | ATP [cytosol] + H2O [cytosol] + Mercury charged 2 [cytosol] → ADP [cytosol] + H+ [cytosol] + Mercury charged 2 [periplasm] + Phosphate [cytosol] | several | - | k141_50_118 or k141_60_93 | -
MG2tpp: Magnesium (+2) transport in via diffusion | Magnesium [periplasm] → Magnesium [cytosol] | several | - | k141_64_33 | -
MG2uabcpp: Magnesium (Mg+2) ABC transporter (ubtake, periplasm) | ATP [cytosol] + H2O [cytosol] + Magnesium [periplasm] → ADP [cytosol] + H+ [cytosol] + Magnesium [cytosol] + Phosphate [cytosol] | several | 3.6.3.2 | k141_29_86 or k141_2_214 | -
N2Otpp: Nitrious oxide transport (diffusion) | Nitrous oxide [periplasm] ⇌ Nitrous oxide [cytosol] | several | - | none (spontaneous) | -
NAt3_2pp: Sodium proton antiporter (H:NA is 2) (periplasm) | 2 H+ [periplasm] + Sodium [cytosol] → 2 H+ [cytosol] + Sodium [periplasm] | several | - | k141_2_180 | -
NAt3pp: Sodium transport out via proton antiport (cytoplasm to periplasm) | H+ [periplasm] + Sodium [cytosol] → H+ [cytosol] + Sodium [periplasm] | several | - | k141_20_19 or k141_2_143 | -
NH4tpp: Ammonia reversible transport (periplasm) | Ammonium [periplasm] ⇌ Ammonium [cytosol] | several | - | none (spontaneous) | -
O2tpp: O2 transport via diffusion (periplasm) | O2 [periplasm] ⇌ O2 [cytosol] | several | - | none (spontaneous) | -
SALCHS4FEabcpp: Salmochelin S4 Fe III transport via ABC system periplasm | ATP [cytosol] + H2O [cytosol] + Salmochelin-S4-Fe-III [periplasm] → ADP [cytosol] + H+ [cytosol] + Phosphate [cytosol] + Salmochelin-S4-Fe-III [cytosol] | several | - | k141_50_275 and k141_50_276 | -
SALCHS4FER1: Salmochelin S4 Fe III reduction Fe III unloading | FADH2 + 2 Salmochelin-S4-Fe-III → FAD + 2 Fe2+ + 4 H+ + 2 Salmochelin-S4 | cytosol | - | - | -
SALCHS4tex: Salmochelin S4 transport secretion periplasm | H+ [periplasm] + Salmochelin-S4 [periplasm] → H+ [cytosol] + Salmochelin-S4 [extracellular space] | several | - | - | -
SO4t2pp: Sulfate transport in via proton symport (periplasm to cytoplasm) | H+ [periplasm] + Sulfate [periplasm] → H+ [cytosol] + Sulfate [cytosol] | several | - | k141_20_6 | -
SULabcpp: Sulfate transport via ABC system (periplasm) | ATP [cytosol] + H2O [cytosol] + Sulfate [periplasm] → ADP [cytosol] + H+ [cytosol] + Phosphate [cytosol] + Sulfate [cytosol] | several | 3.6.3.25 | k141_49_202 or k141_57_64 | -
TSULabcpp: Thiosulfate transport via ABC system (periplasm) | ATP [cytosol] + H2O [cytosol] + Thiosulfate [periplasm] → ADP [cytosol] + H+ [cytosol] + Phosphate [cytosol] + Thiosulfate [cytosol] | several | 3.6.3.25 | k141_49_202 or k141_57_64 | -
CD2abcpp: Cadmium (Cd+2) ABC transporter (periplasm) | ATP [cytosol] + Cadmium [cytosol] + H2O [cytosol] → ADP [cytosol] + Cadmium [periplasm] + H+ [cytosol] + Phosphate [cytosol] | several | 3.6.3.3, 3.6.3.46 | k141_50_118 or k141_60_93 | -
CD2tpp: Cadmium (+2) transport in via permease (no H+) | Cadmium [periplasm] → Cadmium [cytosol] | several | - | k141_2_57 | -
CD2t3pp: Cadmium (Cd+2) transport out via proton antiport (periplasm) | Cadmium [cytosol] + H+ [periplasm] → Cadmium [periplasm] + H+ [cytosol] | several | - | k141_60_34 | -
CLt3_2pp: Chloride transport out via proton antiport (2:1) (periplasm) | 2 Chloride [cytosol] + H+ [periplasm] → 2 Chloride [periplasm] + H+ [cytosol] | several | - | k141_28_84 | -
CLtipp: Chloride ion transport in via diffusion (periplasm) | Chloride [periplasm] → Chloride [cytosol] | several | - | k141_28_84 | -
COBALT2abcpp: Cobalt (Co+2) ABC transporter (periplasm) | ATP [cytosol] + Co2+ [cytosol] + H2O [cytosol] → ADP [cytosol] + Co2+ [periplasm] + H+ [cytosol] + Phosphate [cytosol] | several | - | k141_28_15 or k141_50_118 or k141_60_93 | -
COBALT2tpp: Cobalt transport in via permease (no H+) | Co2+ [periplasm] → Co2+ [cytosol] | several | - | k141_2_57 or k141_64_33 | -
COBALT2t3pp: Cobalt (Co+2) transport out via proton antiport (periplasm) | Co2+ [cytosol] + H+ [periplasm] → Co2+ [periplasm] + H+ [cytosol] | several | - | k141_60_34 | -
Cobalt2abcppI: Cobalt II transport via ABC system periplasm I | ATP [cytosol] + Co2+ [periplasm] + H2O [cytosol] → ADP [cytosol] + Co2+ [cytosol] + H+ [cytosol] + Phosphate [cytosol] | several | - | k141_28_15 or k141_60_88 | -
CU2abcpp: Copper (Cu+2) ABC transporter (periplasm) | ATP [cytosol] + Copper [cytosol] + H2O [cytosol] → ADP [cytosol] + Copper [periplasm] + H+ [cytosol] + Phosphate [cytosol] | several | 3.6.3.4 | k141_50_118 or k141_60_93 | -
CU2tpp: Copper transport in via permease (no H+) | Copper [periplasm] → Copper [cytosol] | several | - | k141_2_57 | -
Kabcpp: Potassium ABC transporter (periplasm) | ATP [cytosol] + H2O [cytosol] + Potassium [periplasm] → ADP [cytosol] + H+ [cytosol] + Potassium [cytosol] + Phosphate [cytosol] | several | 3.6.3.10, 3.6.3.12 | (k141_50_117 and k141_50_118) or (k141_50_117 and k141_50_118 and k141_50_119) or (k141_50_117 and k141_50_118 and k141_50_121) | -
Kt3pp: Potassium transport out via proton antiport (periplasm) | H+ [periplasm] + Potassium [cytosol] → H+ [cytosol] + Potassium [periplasm] | several | - | k141_37_14 or k141_57_34 | -
Kt2pp: Potassium transport in via proton symport (periplasm) | H+ [periplasm] + Potassium [periplasm] → H+ [cytosol] + Potassium [cytosol] | several | - | k141_22_138 or k141_29_36 or (k141_22_138 and k141_29_36) | -
MN2t3pp: Manganese (Mn+2) transport out via proton antiport (periplasm) | H+ [periplasm] + Manganese [cytosol] → H+ [cytosol] + Manganese [periplasm] | several | - | k141_60_34 | -
MN2tpp: Manganese transport in via permease (no H+) | Manganese [periplasm] → Manganese [cytosol] | several | - | k141_2_57 | -
MNabc_1: Manganese Mn2 transport via ABC system periplasm | ATP [cytosol] + H2O [cytosol] + Manganese [periplasm] → ADP [cytosol] + H+ [cytosol] + Manganese [cytosol] + Phosphate [cytosol] | several | 3.6.3.35 | k141_22_203 or k141_49_79 or (k141_22_143 and k141_22_203) or (k141_22_143 and k141_50_275) | -
NI2abcpp: Nickle (Ni+2) ABC transporter (periplasm) | ATP [cytosol] + H2O [cytosol] + Nickel [cytosol] → ADP [cytosol] + H+ [cytosol] + Nickel [periplasm] + Phosphate [cytosol] | several | 3.6.3.24 | k141_50_118 or k141_60_93 | -
NI2tpp: Nickel (+2) transport in via permease (no H+) | Nickel [periplasm] → Nickel [cytosol] | several | - | k141_64_33 | -
NI2t3pp: Nickle (Ni+2) transport out via proton antiport (periplasm) | H+ [periplasm] + Nickel [cytosol] → H+ [cytosol] + Nickel [periplasm] | several | - | k141_60_34 | -
NI2uabcpp: Nickel transport via ABC system (uptake, periplasm) | ATP [cytosol] + H2O [cytosol] + Nickel [periplasm] → ADP [cytosol] + H+ [cytosol] + Nickel [cytosol] + Phosphate [cytosol] | several | 3.6.3.24 | k141_14_26 or k141_28_15 | -
ZN2abcpp: Zinc (Zn+2) ABC transporter, efflux (periplasm) | ATP [cytosol] + H2O [cytosol] + Zinc [cytosol] → ADP [cytosol] + H+ [cytosol] + Phosphate [cytosol] + Zinc [periplasm] | several | 3.6.3.5 | k141_50_118 or k141_60_93 | -
ZN2tpp: Zinc transport in via permease (no H+) | Zinc [periplasm] → Zinc [cytosol] | several | - | k141_2_57 | -
ZN2t3pp: Zinc (Zn+2) transport out via proton antiport (periplasm) | H+ [periplasm] + Zinc [cytosol] → H+ [cytosol] + Zinc [periplasm] | several | - | k141_60_34 | -
ZNabcpp: Zinc (Zn+2) transport via ABC system (periplasm) | ATP [cytosol] + H2O [cytosol] + Zinc [periplasm] → ADP [cytosol] + H+ [cytosol] + Phosphate [cytosol] + Zinc [cytosol] | several | 3.6.3.5 | k141_22_203 or k141_49_79 or (k141_22_143 and k141_22_203) | -